Biosynthesis of cofactors - Nocardiopsis sp. LDBS0036 (part 2 of 2)
KEGG pathway nocb01240
Organism: Nocardiopsis sp. LDBS0036 (Prokaryotes > Bacteria > Actinomycetota > Nocardiopsis)
Derived from the reference map by orthology, which does not show that the pathway is active here.
Only part of this genome's gene assignments is listed here.

## Menaquinone biosynthesis, chorismate (+ polyprenyl-PP) => menaquinol (module M00116, partly present)
4) (1R,6R)-6-Hydroxy-2-succinylcyclohexa-2,4-diene-1-carboxylate => 2-Succinylbenzoate. 2-Succinylbenzoate + H2O <=> (1R,6R)-6-Hydroxy-2-succinylcyclohexa-2,4-diene-1-carboxylate (R04031, EC 4.2.1.113). Catalysed by o-succinylbenzoate synthase: UIS43_06445, UIS43_24840.
5) 2-Succinylbenzoate => 2-Succinylbenzoyl-CoA. ATP + 2-Succinylbenzoate + CoA <=> AMP + Diphosphate + 2-Succinylbenzoyl-CoA (R04030, EC 6.2.1.26). Catalysed by o-succinylbenzoate---CoA ligase: UIS43_06455.
6) 2-Succinylbenzoyl-CoA => 1,4-Dihydroxy-2-naphthoyl-CoA. 2-Succinylbenzoyl-CoA <=> 1,4-Dihydroxy-2-naphthoyl-CoA + H2O (R07263, EC 4.1.3.36). Catalysed by naphthoate synthase: menB (UIS43_06450).
7) 1,4-Dihydroxy-2-naphthoyl-CoA => 1,4-Dihydroxy-2-naphthoate. Reaction R07262.
8) 1,4-Dihydroxy-2-naphthoate + all-trans-Polyprenyl diphosphate => Demethylmenaquinol. all-trans-Polyprenyl diphosphate + 1,4-Dihydroxy-2-naphthoate <=> Demethylmenaquinol + Diphosphate + CO2 (R10757, EC 2.5.1.74). Catalysed by 1,4-dihydroxy-2-naphthoate polyprenyltransferase: UIS43_24945.
9) Demethylmenaquinol => Menaquinol. Demethylmenaquinol + S-Adenosyl-L-methionine <=> Menaquinol + S-Adenosyl-L-homocysteine (R09736, EC 2.1.1.163). Catalysed by demethylmenaquinone methyltransferase / 2-methoxy-6-polyprenyl-1,4-benzoquinol methylase: UIS43_20855.

## Thiamine biosynthesis, prokaryotes, AIR (+ DXP/glycine) => TMP/TPP (module M00895, partly present)
1) Sulfur-carrier protein => Adenylyl-[sulfur-carrier protein]. Reaction R07459.
2) Adenylyl-[sulfur-carrier protein] => Thiocarboxy-[sulfur-carrier protein]. [Enzyme]-S-sulfanylcysteine + Adenylyl-[sulfur-carrier protein] + Reduced acceptor <=> AMP + Thiocarboxy-[sulfur-carrier protein] + [Enzyme]-cysteine + Acceptor (R07461, EC 2.8.1.4). Catalysed by tRNA uracil 4-sulfurtransferase: thiI (UIS43_09235).
3) New starting compound: Glycine => Iminoglycine. Glycine + Oxygen <=> Iminoglycine + Hydrogen peroxide (R07463, EC 1.4.3.19). Catalysed by glycine oxidase: thiO (UIS43_09205).
4) 1-Deoxy-D-xylulose 5-phosphate + Iminoglycine + Thiocarboxy-[sulfur-carrier protein] => 2-[(2R,5Z)-2-Carboxy-4-methylthiazol-5(2H)-ylidene]ethyl phosphate. 1-Deoxy-D-xylulose 5-phosphate + Iminoglycine + Thiocarboxy-[sulfur-carrier protein] <=> 2-[(2R,5Z)-2-Carboxy-4-methylthiazol-5(2H)-ylidene]ethyl phosphate + Sulfur-carrier protein + 2 H2O (R10247, EC 2.8.1.10). Catalysed by thiazole synthase: UIS43_09215.
5) 2-[(2R,5Z)-2-Carboxy-4-methylthiazol-5(2H)-ylidene]ethyl phosphate => 2-(2-Carboxy-4-methylthiazol-5-yl)ethyl phosphate. Reaction R09977.
6) New starting compound: Aminoimidazole ribotide => 4-Amino-2-methyl-5-(phosphooxymethyl)pyrimidine. Aminoimidazole ribotide + S-Adenosyl-L-methionine <=> 4-Amino-2-methyl-5-(phosphooxymethyl)pyrimidine + 5'-Deoxyadenosine + L-Methionine + Formate + CO (R03472, EC 4.1.99.17). Catalysed by phosphomethylpyrimidine synthase: thiC (UIS43_12185).
7) 4-Amino-2-methyl-5-(phosphooxymethyl)pyrimidine => 4-Amino-5-hydroxymethyl-2-methylpyrimidine diphosphate. ATP + 4-Amino-2-methyl-5-(phosphooxymethyl)pyrimidine <=> ADP + 4-Amino-5-hydroxymethyl-2-methylpyrimidine diphosphate (R04509, EC 2.7.4.7). Catalysed by hydroxymethylpyrimidine/phosphomethylpyrimidine kinase: thiD (UIS43_24760).
8) 4-Amino-5-hydroxymethyl-2-methylpyrimidine diphosphate + 2-(2-Carboxy-4-methylthiazol-5-yl)ethyl phosphate => Thiamin monophosphate. 4-Amino-5-hydroxymethyl-2-methylpyrimidine diphosphate + 2-(2-Carboxy-4-methylthiazol-5-yl)ethyl phosphate <=> Thiamin monophosphate + Diphosphate + CO2 (R10712, EC 2.5.1.3). Catalysed by thiamine-phosphate pyrophosphorylase: thiE (UIS43_09195).
9) Thiamin monophosphate => Thiamin diphosphate. ATP + Thiamin monophosphate <=> ADP + Thiamin diphosphate (R00617, EC 2.7.4.16). Catalysed by thiamine-monophosphate kinase: UIS43_22585.

## NAD biosynthesis, aspartate => quinolinate => NAD (module M00115, partly present)
1) L-Aspartate => Iminoaspartate. L-Aspartate + Oxygen <=> Iminoaspartate + Hydrogen peroxide (R00481, EC 1.4.3.16). Catalysed by L-aspartate oxidase: UIS43_20520.
2) Iminoaspartate => Quinolinate. Quinolinate + 2 H2O + Orthophosphate <=> Iminoaspartate + Glycerone phosphate (R04292, EC 2.5.1.72). Catalysed by quinolinate synthase: nadA (UIS43_23560).
3) Quinolinate => Nicotinate D-ribonucleotide. Reaction R03348.
4) Nicotinate D-ribonucleotide => Deamino-NAD+. ATP + Nicotinate D-ribonucleotide <=> Diphosphate + Deamino-NAD+ (R03005, EC 2.7.7.18). Catalysed by nicotinate-nucleotide adenylyltransferase: nadD (UIS43_10460).
5) Deamino-NAD+ => NAD+. ATP + Deamino-NAD+ + Ammonia <=> AMP + Diphosphate + NAD+ (R00189, EC 6.3.1.5). Catalysed by NAD+ synthase: nadE (UIS43_16590). Alternatively: ATP + Deamino-NAD+ + L-Glutamine + H2O <=> AMP + Diphosphate + NAD+ + L-Glutamate (R00257, EC 6.3.5.1). Catalysed by NAD+ synthase (glutamine-hydrolysing): UIS43_19645, UIS43_26375.

## NAD biosynthesis, tryptophan => quinolinate => NAD (module M00912, partly present)
1) L-Tryptophan => L-Formylkynurenine. L-Tryptophan + Oxygen <=> L-Formylkynurenine (R00678, EC 1.13.11.11). Catalysed by tryptophan 2,3-dioxygenase: UIS43_25675.
2) L-Formylkynurenine => L-Kynurenine. Reaction R01959.
3) L-Kynurenine => 3-Hydroxy-L-kynurenine. Reaction R01960.
4) 3-Hydroxy-L-kynurenine => 3-Hydroxyanthranilate. 3-Hydroxy-L-kynurenine + H2O <=> 3-Hydroxyanthranilate + L-Alanine (R02668, EC 3.7.1.3). Catalysed by kynureninase: kynU (UIS43_25680).
5) 3-Hydroxyanthranilate => 2-Amino-3-carboxymuconate semialdehyde. Reaction R02665.
6) 2-Amino-3-carboxymuconate semialdehyde => Quinolinate. Quinolinate + H2O <=> 2-Amino-3-carboxymuconate semialdehyde (R04293). Non-enzymatic.
7) Quinolinate => Nicotinate D-ribonucleotide. Reaction R03348.
8) Nicotinate D-ribonucleotide => Deamino-NAD+. Reaction R03005 (nadD), as in step 4 of module M00115.
9) Deamino-NAD+ => NAD+. Reaction R00189 (nadE), as in step 5 of module M00115. Alternatively: Reaction R00257 (UIS43_19645, UIS43_26375), as in step 5 of module M00115.

## Molybdenum cofactor biosynthesis, GTP => molybdenum cofactor (module M00880, partly present)
1) GTP => (8S)-3',8-Cyclo-7,8-dihydroguanosine 5'-triphosphate. GTP + S-Adenosyl-L-methionine + Reduced acceptor <=> (8S)-3',8-Cyclo-7,8-dihydroguanosine 5'-triphosphate + 5'-Deoxyadenosine + L-Methionine + Acceptor (R09394, EC 4.1.99.22). Catalysed by GTP 3',8-cyclase: moaA (UIS43_00770).
2) (8S)-3',8-Cyclo-7,8-dihydroguanosine 5'-triphosphate => Precursor Z. (8S)-3',8-Cyclo-7,8-dihydroguanosine 5'-triphosphate + H2O <=> Precursor Z + Diphosphate (R11372, EC 4.6.1.17). Catalysed by cyclic pyranopterin monophosphate synthase: moaC (UIS43_14100).
3) Precursor Z => Molybdopterin. Precursor Z + 2 Thiocarboxy-[sulfur-carrier protein] <=> Molybdopterin + 2 Sulfur-carrier protein (R09395, EC 2.8.1.12). Catalysed by molybdopterin synthase catalytic subunit: UIS43_12665.
4) Molybdopterin => Adenylated molybdopterin. Reaction R09726.
5) Adenylated molybdopterin => Molybdoenzyme molybdenum cofactor. Adenylated molybdopterin + Molybdate <=> Molybdoenzyme molybdenum cofactor + AMP + H2O (R09735, EC 2.10.1.1). Catalysed by molybdopterin molybdotransferase: glp (UIS43_14105), UIS43_14220, UIS43_27350.

## C1-unit interconversion, prokaryotes (module M00140, partly present)
1) Tetrahydrofolate => 5,10-Methylenetetrahydrofolate. 5,10-Methylenetetrahydrofolate + Glycine + H2O <=> Tetrahydrofolate + L-Serine (R00945, EC 2.1.2.1). Catalysed by glycine hydroxymethyltransferase: glyA (UIS43_23710).
2) 5,10-Methylenetetrahydrofolate <=> 5,10-Methenyltetrahydrofolate. 5,10-Methylenetetrahydrofolate + NADP+ <=> 5,10-Methenyltetrahydrofolate + NADPH (R01220, EC 1.5.1.5). Catalysed by methylenetetrahydrofolate dehydrogenase (NADP+) / methenyltetrahydrofolate cyclohydrolase: UIS43_13495.
3) 5,10-Methenyltetrahydrofolate <=> 10-Formyltetrahydrofolate. 5,10-Methenyltetrahydrofolate + H2O <=> 10-Formyltetrahydrofolate + H+ (R01655, EC 3.5.4.9). Catalysed by methylenetetrahydrofolate dehydrogenase (NADP+) / methenyltetrahydrofolate cyclohydrolase: UIS43_13495.
4) 10-Formyltetrahydrofolate => Tetrahydrofolate. Reaction R00943.

## Further reactions
Cobalt-sirohydrochlorin => Cobalt-factor III. Cobalt-sirohydrochlorin + S-Adenosyl-L-methionine <=> Cobalt-factor III + S-Adenosyl-L-homocysteine (R05808, EC 2.1.1.151). Catalysed by precorrin-2 C20-methyltransferase / precorrin-3B C17-methyltransferase: UIS43_01825.
Cobalt-precorrin 4 => Cobalt-precorrin 5A. Cobalt-precorrin 4 + S-Adenosyl-L-methionine <=> Cobalt-precorrin 5A + S-Adenosyl-L-homocysteine (R05810, EC 2.1.1.271). Catalysed by precorrin-4/cobalt-precorrin-4 C11-methyltransferase: cobM.
Cobalt-precorrin 6 => Cobalt-dihydro-precorrin 6. Cobalt-precorrin 6 + NADH + H+ <=> Cobalt-dihydro-precorrin 6 + NAD+ (R05812, EC 1.3.1.106). Catalysed by precorrin-6A/cobalt-precorrin-6A reductase: UIS43_01775.
Cobalt-dihydro-precorrin 6 => Cobalt-precorrin 7. Cobalt-dihydro-precorrin 6 + S-Adenosyl-L-methionine <=> Cobalt-precorrin 7 + S-Adenosyl-L-homocysteine + CO2 (R07774, EC 2.1.1.196). Catalysed by precorrin-6B C5,15-methyltransferase / cobalt-precorrin-6B C5,C15-methyltransferase: cbiE.
Cobalt-precorrin 7 => Cobalt-precorrin 8. Cobalt-precorrin 7 + S-Adenosyl-L-methionine <=> Cobalt-precorrin 8 + S-Adenosyl-L-homocysteine (R07775, EC 2.1.1.289). Catalysed by precorrin-6B C5,15-methyltransferase / cobalt-precorrin-6B C5,C15-methyltransferase: cbiE.
Cobalt-precorrin 8 <=> Cobyrinate (R05814, EC 5.4.99.60). Catalysed by precorrin-8X/cobalt-precorrin-8 methylmutase: UIS43_01830.
Cobyrinate => Cob(II)yrinate a,c diamide. Cobyrinate + 2 L-Glutamine + 2 ATP + 2 H2O <=> Cob(II)yrinate a,c diamide + 2 L-Glutamate + 2 ADP + 2 Orthophosphate (R05815, EC 6.3.5.11). Catalysed by cobyrinic acid a,c-diamide synthase: UIS43_01800.
Malonyl-[acp] methyl ester => 3-Ketoglutaryl-[acp] methyl ester. Malonyl-[acp] methyl ester + Malonyl-[acyl-carrier protein] <=> 3-Ketoglutaryl-[acp] methyl ester + CO2 + Acyl-carrier protein (R10115, EC 2.3.1.179). Catalysed by 3-oxoacyl-[acyl-carrier-protein] synthase II: fabF (UIS43_08410), UIS43_25700.
3-Ketoglutaryl-[acp] methyl ester => 3-Hydroxyglutaryl-[acp] methyl ester. 3-Ketoglutaryl-[acp] methyl ester + NADPH + H+ <=> 3-Hydroxyglutaryl-[acp] methyl ester + NADP+ (R10116, EC 1.1.1.100). Catalysed by 3-oxoacyl-[acyl-carrier protein] reductase: fabG (UIS43_03280), UIS43_03645, UIS43_04745, UIS43_06780, UIS43_07545, UIS43_16575, UIS43_16880, UIS43_18185, fabG (UIS43_24130), UIS43_24420, UIS43_27685.
Glutaryl-[acp] methyl ester => 3-Ketopimeloyl-[acp] methyl ester. Glutaryl-[acp] methyl ester + Malonyl-[acyl-carrier protein] <=> 3-Ketopimeloyl-[acp] methyl ester + CO2 + Acyl-carrier protein (R10119, EC 2.3.1.179). Catalysed by 3-oxoacyl-[acyl-carrier-protein] synthase II: fabF, UIS43_25700.
3-Ketopimeloyl-[acp] methyl ester => 3-Hydroxypimeloyl-[acp] methyl ester. 3-Ketopimeloyl-[acp] methyl ester + NADPH + H+ <=> 3-Hydroxypimeloyl-[acp] methyl ester + NADP+ (R10120, EC 1.1.1.100). Catalysed by 3-oxoacyl-[acyl-carrier protein] reductase: fabG, UIS43_03645, UIS43_04745, UIS43_06780, UIS43_07545, UIS43_16575, UIS43_16880, UIS43_18185, UIS43_24420, UIS43_27685.
2-Methoxy-6-all-trans-polyprenyl-1,4-benzoquinol => 5-Methoxy-2-methyl-3-(all-trans-polyprenyl)benzene-1,4-diol. S-Adenosyl-L-methionine + 2-Methoxy-6-all-trans-polyprenyl-1,4-benzoquinol <=> S-Adenosyl-L-homocysteine + 5-Methoxy-2-methyl-3-(all-trans-polyprenyl)benzene-1,4-diol (R09737, EC 2.1.1.201). Catalysed by demethylmenaquinone methyltransferase / 2-methoxy-6-polyprenyl-1,4-benzoquinol methylase: UIS43_20855.
D-Fructose 6-phosphate => D-Mannose 6-phosphate. D-Mannose 6-phosphate <=> D-Fructose 6-phosphate (R00772, EC 5.3.1.8). Catalysed by mannose-6-phosphate isomerase: UIS43_02610, manA (UIS43_27370).
6-(Hydroxymethyl)-7,8-dihydropterin => Dihydropteroate. 6-(Hydroxymethyl)-7,8-dihydropterin + 4-Aminobenzoate <=> Dihydropteroate + H2O (R03066, EC 2.5.1.15). Catalysed by dihydropteroate synthase: folP (UIS43_20465).
6-Hydroxymethyl-7,8-dihydropterin diphosphate => Dihydropteroate. 6-Hydroxymethyl-7,8-dihydropterin diphosphate + 4-Aminobenzoate <=> Diphosphate + Dihydropteroate (R03067, EC 2.5.1.15). Catalysed by dihydropteroate synthase: folP.
Dihydropteroate => Dihydrofolate. ATP + Dihydropteroate + L-Glutamate <=> ADP + Orthophosphate + Dihydrofolate (R02237, EC 6.3.2.12, 6.3.2.17). Catalysed by dihydrofolate synthase / folylpolyglutamate synthase: UIS43_10615, UIS43_10620.
D-Glucose 1-phosphate => UDP-glucose. UTP + D-Glucose 1-phosphate <=> Diphosphate + UDP-glucose (R00289, EC 2.7.7.9). Catalysed by UTP--glucose-1-phosphate uridylyltransferase: galU (UIS43_14110).
UDP-glucose => UDP-glucuronate. UDP-glucose + H2O + 2 NAD+ <=> UDP-glucuronate + 2 NADH + 2 H+ (R00286, EC 1.1.1.22). Catalysed by UDPglucose 6-dehydrogenase: UIS43_13065.
2-Oxo-3-hydroxy-4-phosphobutanoate <=> O-Phospho-4-hydroxy-L-threonine. O-Phospho-4-hydroxy-L-threonine + 2-Oxoglutarate <=> 2-Oxo-3-hydroxy-4-phosphobutanoate + L-Glutamate (R05085, EC 2.6.1.52). Catalysed by phosphoserine aminotransferase: serC (UIS43_14530).
Pyridoxine phosphate => Pyridoxal phosphate. Pyridoxine phosphate + Oxygen <=> Hydrogen peroxide + Pyridoxal phosphate (R00278, EC 1.4.3.5). Catalysed by pyridoxamine 5'-phosphate oxidase: UIS43_02460, UIS43_07745, pdxH (UIS43_14520).
(2S)-2-Phospholactate => (2S)-Lactyl-2-diphospho-5'-guanosine. (2S)-2-Phospholactate + GTP <=> (2S)-Lactyl-2-diphospho-5'-guanosine + Diphosphate (R09397, EC 2.7.7.68). Catalysed by 2-phospho-L-lactate/phosphoenolpyruvate guanylyltransferase: cofC (UIS43_22505).
(2S)-Lactyl-2-diphospho-5'-guanosine + 7,8-Didemethyl-8-hydroxy-5-deazariboflavin => Coenzyme F420-0. 7,8-Didemethyl-8-hydroxy-5-deazariboflavin + (2S)-Lactyl-2-diphospho-5'-guanosine <=> Coenzyme F420-0 + GMP (R09398, EC 2.7.8.28). Catalysed by LPPG:FO 2-phospho-L-lactate transferase: cofD (UIS43_12510).
6-Amino-6-deoxyfutalosine => Futalosine. 6-Amino-6-deoxyfutalosine + H2O <=> Futalosine + Ammonia (R10695, EC 3.5.4.40). Catalysed by aminodeoxyfutalosine deaminase: add (UIS43_18835).
3-Aminopropanal => beta-Alanine. 3-Aminopropanal + NAD+ + H2O <=> beta-Alanine + NADH + H+ (R00904, EC 1.2.1.3). Catalysed by aldehyde dehydrogenase (NAD+): UIS43_03330, UIS43_09855, UIS43_10720.
8-Amino-7-(carboxyamino)nonanoate => Dethiobiotin. 8-Amino-7-(carboxyamino)nonanoate + ATP <=> Dethiobiotin + ADP + Orthophosphate (R12934, EC 6.3.3.3). Catalysed by dethiobiotin synthetase: bioD.
L-Glutamate => gamma-L-Glutamyl-L-cysteine. ATP + L-Glutamate + L-Cysteine <=> ADP + Orthophosphate + gamma-L-Glutamyl-L-cysteine (R00894, EC 6.3.2.2). Catalysed by glutamate---cysteine ligase: egtA (UIS43_24915).
D-Ribose 5-phosphate + D-Glyceraldehyde 3-phosphate + L-Glutamine => Pyridoxal phosphate. D-Ribose 5-phosphate + D-Glyceraldehyde 3-phosphate + L-Glutamine <=> Pyridoxal phosphate + L-Glutamate + 3 H2O + Orthophosphate (R10089, EC 4.3.3.6). Catalysed by pyridoxal 5'-phosphate synthase pdxS subunit: pdxS (UIS43_25860); pyridoxal 5'-phosphate synthase pdxT subunit: pdxT (UIS43_25865).
7,8-Dihydroneopterin 3'-triphosphate => 7,8-Dihydroneopterin. 7,8-Dihydroneopterin 3'-triphosphate + 3 H2O <=> 7,8-Dihydroneopterin + 3 Orthophosphate (R04620, EC 3.1.3.1). Catalysed by alkaline phosphatase D: UIS43_04265.
Chorismate => 4-Amino-4-deoxychorismate. Chorismate + L-Glutamine <=> 4-Amino-4-deoxychorismate + L-Glutamate (R01716, EC 2.6.1.85). Catalysed by para-aminobenzoate synthetase: pabB (UIS43_02530), pabB (UIS43_04225).
Phylloquinone => Phylloquinol. Phylloquinone + NADH + H+ <=> Phylloquinol + NAD+ (R03816, EC 1.6.5.2). Catalysed by NAD(P)H dehydrogenase (quinone): UIS43_03270, UIS43_05700, UIS43_09185.
Heme => Heme O. Heme + H2O + trans,trans-Farnesyl diphosphate <=> Heme O + Diphosphate (R07411, EC 2.5.1.141). Catalysed by heme o synthase: UIS43_08515.
Heme O => Heme A. Heme O + H2O + 2 Acceptor <=> Heme A + 2 Reduced acceptor (R07412, EC 1.17.99.9). Catalysed by heme a synthase: UIS43_08505.
GTP => 7,8-Dihydroneopterin 3'-triphosphate. GTP + H2O <=> 7,8-Dihydroneopterin 3'-triphosphate + Formate (R00424, EC 3.5.4.16). Catalysed by GTP cyclohydrolase IA: folE (UIS43_05720), folE (UIS43_20460).
7,8-Dihydroneopterin 3'-triphosphate => 6-Pyruvoyltetrahydropterin. 7,8-Dihydroneopterin 3'-triphosphate <=> 6-Pyruvoyltetrahydropterin + Triphosphate (R04286, EC 4.2.3.12). Catalysed by 6-pyruvoyltetrahydropterin/6-carboxytetrahydropterin synthase: UIS43_05745.
4-Methyl-5-(2-phosphooxyethyl)thiazole + 4-Amino-5-hydroxymethyl-2-methylpyrimidine diphosphate => Thiamin monophosphate. 4-Amino-5-hydroxymethyl-2-methylpyrimidine diphosphate + 4-Methyl-5-(2-phosphooxyethyl)thiazole <=> Diphosphate + Thiamin monophosphate (R03223, EC 2.5.1.3). Catalysed by thiamine-phosphate pyrophosphorylase: thiE.
Menaquinone => Menaquinol. Menaquinone + H+ + NADH <=> Menaquinol + NAD+ (R02964, EC 1.6.5.2). Catalysed by NAD(P)H dehydrogenase (quinone): UIS43_03270, UIS43_05700, UIS43_09185.
NAD+ => NADP+. ATP + NAD+ <=> ADP + NADP+ (R00104, EC 2.7.1.23). Catalysed by NAD+ kinase: UIS43_08780.
Tetrahydrofolate <=> THF-L-glutamate. ATP + Tetrahydrofolate + L-Glutamate <=> ADP + Orthophosphate + THF-L-glutamate (R00942, EC 6.3.2.17). Catalysed by dihydrofolate synthase / folylpolyglutamate synthase: UIS43_10615, UIS43_10620.
Thiamine => 5-(2-Hydroxyethyl)-4-methylthiazole + 4-Amino-5-hydroxymethyl-2-methylpyrimidine. Thiamine + H2O <=> 4-Amino-5-hydroxymethyl-2-methylpyrimidine + 5-(2-Hydroxyethyl)-4-methylthiazole + H+ (R02133, EC 3.5.99.2). Catalysed by thiaminase (transcriptional activator TenA): UIS43_18390.
4-Amino-5-hydroxymethyl-2-methylpyrimidine => 4-Amino-2-methyl-5-(phosphooxymethyl)pyrimidine. ATP + 4-Amino-5-hydroxymethyl-2-methylpyrimidine <=> ADP + 4-Amino-2-methyl-5-(phosphooxymethyl)pyrimidine (R03471, EC 2.7.1.49). Catalysed by hydroxymethylpyrimidine/phosphomethylpyrimidine kinase: thiD.
Enzyme N6-(dihydrolipoyl)lysine <=> Enzyme N6-(lipoyl)lysine. Enzyme N6-(dihydrolipoyl)lysine + NAD+ <=> Enzyme N6-(lipoyl)lysine + NADH + H+ (R07618, EC 1.8.1.4). Catalysed by dihydrolipoyl dehydrogenase: lpdA (UIS43_18930), lpdA (UIS43_26470).
Pyridoxal <=> Pyridoxal phosphate. ATP + Pyridoxal <=> ADP + Pyridoxal phosphate (R00174, EC 2.7.1.35). Catalysed by pyridoxine kinase: thiD (UIS43_20165).
L-Methionine => S-Adenosyl-L-methionine. Orthophosphate + Diphosphate + S-Adenosyl-L-methionine <=> ATP + L-Methionine + H2O (R00177, EC 2.5.1.6). Catalysed by S-adenosylmethionine synthetase: metK (UIS43_09095).
Nicotinamide => Nicotinate. Nicotinamide + H2O <=> Nicotinate + Ammonia (R01268, EC 3.5.1.19). Catalysed by nicotinamidase/pyrazinamidase: UIS43_23465.
Nicotinate => Nicotinate D-ribonucleotide. Nicotinate D-ribonucleotide + Diphosphate + ADP + Orthophosphate <=> Nicotinate + 5-Phospho-alpha-D-ribose 1-diphosphate + ATP + H2O + H+ (R01724, EC 6.3.4.21). Catalysed by nicotinate phosphoribosyltransferase: UIS43_23470.
Cob(I)alamin => Cobamide coenzyme. ATP + Cob(I)alamin <=> Triphosphate + Cobamide coenzyme (R01492, EC 2.5.1.17). Catalysed by cob(I)alamin adenosyltransferase: UIS43_23280; cob(I)alamin adenosyltransferase: cobO.
Pyridoxine <=> Pyridoxine phosphate. ATP + Pyridoxine <=> ADP + Pyridoxine phosphate (R01909, EC 2.7.1.35). Catalysed by pyridoxine kinase: thiD.
L-Cysteine => [Enzyme]-S-sulfanylcysteine. [Enzyme]-cysteine + L-Cysteine <=> [Enzyme]-S-sulfanylcysteine + L-Alanine (R07460, EC 2.8.1.7). Catalysed by cysteine desulfurase: UIS43_12575.
THF-polyglutamate <=> THF-polyglutamate. ATP + THF-polyglutamate(n) + L-Glutamate <=> ADP + Orthophosphate + THF-polyglutamate(n+1) (R04241, EC 6.3.2.17). Catalysed by dihydrofolate synthase / folylpolyglutamate synthase: UIS43_10615, UIS43_10620.

## Other genes on the map
folK (UIS43_20480): (GenBank) 2-amino-4-hydroxy-6-hydroxymethyldihydropteridine diphosphokinase [K00950; EC 2.7.6.3]

## Modules complete in this genome
Riboflavin biosynthesis, plants and bacteria, GTP => riboflavin/FMN/FAD (M00125)
Adenine ribonucleotide biosynthesis, IMP => ADP,ATP (M00049)
Pyrimidine ribonucleotide biosynthesis, UMP => UDP/UTP,CDP/CTP (M00052)
Pantothenate biosynthesis, valine/L-aspartate => pantothenate (M00119)
Coenzyme A biosynthesis, pantothenate => CoA (M00120)
Heme biosynthesis, plants and bacteria, glutamate => heme (M00121)
Cobalamin biosynthesis, cobyrinate a,c-diamide => cobalamin (M00122)
Biotin biosynthesis, pimeloyl-ACP/CoA => biotin (M00123)
Siroheme biosynthesis, glutamyl-tRNA => siroheme (M00846)
Lipoic acid biosynthesis, plants and bacteria, octanoyl-ACP => dihydrolipoyl-E2/H (M00881)
Heme biosynthesis, bacteria, glutamyl-tRNA => coproporphyrin III => heme (M00926)
Pyridoxal phosphate biosynthesis, R5P + glyceraldehyde-3P + glutamine => pyridoxal-P (M00916)
